Lipopolysaccharide biosynthesis in Firmicutes bacterium CAG:882 (metagenomic species pangenome msp_0387)
Subsystem of Gut microbiome atlas model msp_0387, a genome-scale metabolic model of Firmicutes bacterium CAG:882 (metagenomic species pangenome msp_0387). It holds 5 reactions.
The model file names no subsystems; reactions are grouped by the subsystem or pathway that their identifiers have in BiGG, VMH, KEGG or MetaCyc, so a group may be only a fragment of its pathway.

1. UDP-3-O-acetylglucosamine deacetylase, EC 3.5.1.-
   H2O + UDP-3-O-(beta-hydroxymyristoyl)-N-acetylglucosamine => Acetate + UDP-3-O-(beta-hydroxymyristoyl)-D-glucosamine  (cytosol)

2. sedoheptulose 7-phosphate isomerase, EC 5.-.-.-
   Sedoheptulose7-phosphate <=> D-Glycero-D-manno-heptose7-phosphate  (cytosol)

3. D-glycero-D-manno-heptose 7-phosphate kinase, EC 2.7.-.-, 2.7.1.-
   ATP + D-Glycero-D-manno-heptose7-phosphate => ADP + D-Glycero-D-manno-heptose1-7-bisphosphate  (cytosol)

4. D-glycero-D-manno-heptose 1,7-bisphosphate phosphatase, EC 3.1.-.-
   H2O + D-Glycero-D-manno-heptose1-7-bisphosphate => Phosphate + H+ + D-Glycero-D-manno-heptose1-phosphate  (cytosol)

5. D-glycero-D-manno-hepose 1-phosphate adenyltransferase, EC 2.7.-.-, 2.7.7.-
   ATP + D-Glycero-D-manno-heptose1-phosphate <=> PPi + ADP-D-glycero-D-manno-heptose  (cytosol)